Pathway: Tryptophan metabolism - Campylobacter jejuni subsp. jejuni IA3902
KEGG pathway cji00380
Organism: Campylobacter jejuni subsp. jejuni IA3902 (Prokaryotes > Bacteria > Campylobacterota > Campylobacter)
Derived from the reference map by orthology, which does not show that the pathway is active here.
Class: Metabolism > Amino acid metabolism

Reactions:
- 3-Hydroxyanthranilate => Cinnavalininate. 2 3-Hydroxyanthranilate + 4 Oxygen <=> Cinnavalininate + 2 Superoxide + 2 Hydrogen peroxide + 2 H+ (R02670, EC 1.11.1.6). Catalysed by catalase: katA (CJSA_1319).
- 3-Indoleacetonitrile => Indole-3-acetate. 3-Indoleacetonitrile + 2 H2O <=> Indole-3-acetate + Ammonia (R03093, EC 3.5.5.1). Catalysed by nitrilase: CJSA_0999.
